A KEGG organism pathway
Organism: Bdellovibrio sp. ZAP7 (Prokaryotes > Bacteria > Bdellovibrionota > Bdellovibrio)
Derived from the reference map by orthology, which does not show that the pathway is active here.

Reaction sequence 1
Step 1: L-Aspartate => Iminoaspartate. L-Aspartate + Oxygen <=> Iminoaspartate + Hydrogen peroxide (R00481, EC 1.4.3.16). Catalysed by L-aspartate oxidase: DOM22_03485.
Step 2: Iminoaspartate => Quinolinate. Quinolinate + 2 H2O + Orthophosphate <=> Iminoaspartate + Glycerone phosphate (R04292, EC 2.5.1.72). Catalysed by quinolinate synthase: DOM22_19125.
Step 3: Quinolinate => Nicotinate D-ribonucleotide. Nicotinate D-ribonucleotide + Diphosphate + CO2 <=> Quinolinate + 5-Phospho-alpha-D-ribose 1-diphosphate (R03348, EC 2.4.2.19). Catalysed by nicotinate-nucleotide pyrophosphorylase (carboxylating): nadC (DOM22_05990).
Step 4: Nicotinate D-ribonucleotide <=> Deamino-NAD+. ATP + Nicotinate D-ribonucleotide <=> Diphosphate + Deamino-NAD+ (R03005, EC 2.7.7.18). Catalysed by nicotinate-nucleotide adenylyltransferase: DOM22_19705.
Step 5: Deamino-NAD+ => NAD+. ATP + Deamino-NAD+ + L-Glutamine + H2O <=> AMP + Diphosphate + NAD+ + L-Glutamate (R00257, EC 6.3.5.1). Catalysed by NAD+ synthase (glutamine-hydrolysing): DOM22_19665.

Further reactions
* Maleic acid <=> Fumarate (R01087, EC 5.2.1.1). Catalysed by maleate isomerase: DOM22_07225.
* Succinate semialdehyde => Succinate. Succinate semialdehyde + NAD+ + H2O <=> Succinate + NADH + H+ (R00713, EC 1.2.1.16). Catalysed by succinate-semialdehyde dehydrogenase / glutarate-semialdehyde dehydrogenase: DOM22_10710.
* Succinate semialdehyde => Succinate. Succinate semialdehyde + NADP+ + H2O <=> Succinate + NADPH + H+ (R00714, EC 1.2.1.16, 1.2.1.79). Catalysed by succinate-semialdehyde dehydrogenase / glutarate-semialdehyde dehydrogenase: DOM22_10710.
* Nicotinate D-ribonucleoside <=> Nicotinate. Nicotinate D-ribonucleoside + Orthophosphate <=> Nicotinate + alpha-D-Ribose 1-phosphate + H+ (R02295, EC 2.4.2.1). Catalysed by purine-nucleoside phosphorylase: DOM22_19750.
* Deamino-NAD+ => Nicotinate D-ribonucleotide. Deamino-NAD+ + H2O <=> AMP + Nicotinate D-ribonucleotide (R03004, EC 3.6.1.9). Catalysed by nucleoside triphosphate diphosphatase: DOM22_07925.
* NAD+ => Nicotinamide D-ribonucleotide. NAD+ + H2O <=> AMP + Nicotinamide D-ribonucleotide (R00103, EC 3.6.1.9). Catalysed by nucleoside triphosphate diphosphatase: DOM22_07925.
* Nicotinamide D-ribonucleotide <=> NAD+. ATP + Nicotinamide D-ribonucleotide <=> Diphosphate + NAD+ (R00137, EC 2.7.7.18). Catalysed by nicotinate-nucleotide adenylyltransferase: DOM22_19705.
* NAD+ => NADP+. ATP + NAD+ <=> ADP + NADP+ (R00104, EC 2.7.1.23). Catalysed by NAD+ kinase: DOM22_03375.
* NAD+ => Nicotinamide. NAD+ + Histone N6-acetyl-L-lysine + H2O <=> Nicotinamide + Histone-L-lysine + O-Acetyl-ADP-ribose + H+ (R10633, EC 2.3.1.286). Catalysed by NAD-dependent protein deacetylase/lipoamidase: DOM22_05840.
* NAD+ => Nicotinamide. NAD+ + Protein N6-acetyl-L-lysine + H2O <=> Nicotinamide + Protein lysine + O-Acetyl-ADP-ribose + H+ (R10634, EC 2.3.1.286). Catalysed by NAD-dependent protein deacetylase/lipoamidase: DOM22_05840.
* Nicotinamide D-ribonucleotide => Nicotinate D-ribonucleotide. Nicotinamide D-ribonucleotide + H2O <=> Nicotinate D-ribonucleotide + Ammonia (R02322, EC 3.5.1.42). Catalysed by nicotinamide-nucleotide amidase: DOM22_02270.
* Nicotinamide-beta-riboside <=> Nicotinamide. Nicotinamide-beta-riboside + Orthophosphate <=> Nicotinamide + alpha-D-Ribose 1-phosphate (R02294, EC 2.4.2.1). Catalysed by purine-nucleoside phosphorylase: DOM22_19750.

The pathway described above: Nicotinate and nicotinamide metabolism - Bdellovibrio sp. ZAP7
KEGG pathway bdz00760
Class: Metabolism > Metabolism of cofactors and vitamins

Modules complete in this genome
* NAD biosynthesis, aspartate => quinolinate => NAD (M00115)
